A KEGG organism pathway
Organism: Burkholderia humptydooensis MSMB43 (Prokaryotes > Bacteria > Betaproteobacteria > Burkholderia)
The steps and any description are KEGG's general ones. This genome's genes are matched to them by orthology.

Reaction sequence 1
1. Triacylglycerol => 1,2-Diacyl-sn-glycerol. Triacylglycerol + H2O <=> 1,2-Diacyl-sn-glycerol + Fatty acid (R02250, EC 3.1.1.3). Catalysed by triacylglycerol lipase: AQ610_21950, AQ610_31535.
2. 1,2-Diacyl-sn-glycerol => 1-Acylglycerol. 1,2-Diacyl-sn-glycerol + H2O <=> 1-Acylglycerol + Fatty acid (R02687, EC 3.1.1.3). Catalysed by triacylglycerol lipase: AQ610_21950, AQ610_31535.
3. 1-Acylglycerol => Glycerol. 1-Acylglycerol + H2O <=> Glycerol + Fatty acid (R01351, EC 3.1.1.23). Catalysed by acylglycerol lipase: AQ610_05635.

Further reactions
  1-Acyl-sn-glycerol 3-phosphate => Phosphatidate. Phosphatidate + CoA <=> 1-Acyl-sn-glycerol 3-phosphate + Acyl-CoA (R02241, EC 2.3.1.51). Catalysed by 1-acyl-sn-glycerol-3-phosphate acyltransferase: AQ610_04445, AQ610_15645.
  Glycerol => sn-Glycerol 3-phosphate. ATP + Glycerol <=> ADP + sn-Glycerol 3-phosphate (R00847, EC 2.7.1.30). Catalysed by glycerol kinase: glpK (AQ610_15525).
  Acyl phosphate + sn-Glycerol 3-phosphate => 1-Acyl-sn-glycerol 3-phosphate. Acyl phosphate + sn-Glycerol 3-phosphate <=> 1-Acyl-sn-glycerol 3-phosphate + Orthophosphate (R12241, EC 2.3.1.275). Catalysed by acyl phosphate:glycerol-3-phosphate acyltransferase: AQ610_14780.
  1,2-Diacyl-sn-glycerol => Phosphatidate. ATP + 1,2-Diacyl-sn-glycerol <=> ADP + Phosphatidate (R02240, EC 2.7.1.107). Catalysed by diacylglycerol kinase (ATP): AQ610_13220.
  1,2-Diacyl-sn-glycerol => 1,2-Diacyl-3-alpha-D-glucosyl-sn-glycerol. UDP-glucose + 1,2-Diacyl-sn-glycerol <=> UDP + 1,2-Diacyl-3-alpha-D-glucosyl-sn-glycerol (R10850, EC 2.4.1.337). Catalysed by 1,2-diacylglycerol 3-alpha-glucosyltransferase/glucuronosyltransferase: AQ610_13215.
  Glycerone => Glycerone phosphate. Phosphoenolpyruvate + Glycerone <=> Pyruvate + Glycerone phosphate (R01012, EC 2.7.1.121). Catalysed by phosphoenolpyruvate---glycerone phosphotransferase subunit DhaK: AQ610_18810, AQ610_20950; phosphoenolpyruvate---glycerone phosphotransferase subunit DhaL: AQ610_18815, AQ610_18840, AQ610_20955.
  D-Glyceraldehyde <=> D-Glycerate. D-Glyceraldehyde + NAD+ + H2O <=> D-Glycerate + NADH + H+ (R01752, EC 1.2.1.3). Catalysed by aldehyde dehydrogenase (NAD+): AQ610_08745, AQ610_14060.
  D-Glycerate => 2-Phospho-D-glycerate. D-Glycerate + ATP <=> 2-Phospho-D-glycerate + ADP (R08572, EC 2.7.1.165). Catalysed by glycerate 2-kinase: AQ610_07865, AQ610_19980.
  Glycerol <=> D-Glyceraldehyde. Glycerol + NADP+ <=> D-Glyceraldehyde + NADPH + H+ (R01041, EC 1.1.1.2). Catalysed by alcohol dehydrogenase (NADP+): AQ610_17890.
  Acyl-[acyl-carrier protein] => Acyl phosphate. Acyl-[acyl-carrier protein] + Orthophosphate <=> Acyl phosphate + Acyl-carrier protein (R12240, EC 2.3.1.274). Catalysed by phosphate acyltransferase: AQ610_06040.

Name of this pathway: Glycerolipid metabolism - Burkholderia humptydooensis MSMB43
KEGG pathway bud00561
Class: Metabolism > Lipid metabolism

Modules complete in this genome
  Acylglycerol degradation (M00098)
